1897012.0 (lanl/friendlyNets): Glycine, serine and threonine metabolism
Organism: Oscillibacter sp. CAG:241_62_21
12 reactions and 11 genes.
The model file names no subsystems; reactions are grouped by the subsystem or pathway that their identifiers have in BiGG, VMH, KEGG or MetaCyc, so a group may be only a fragment of its pathway.

- NAD + 3-Phosphoglycerate <-> 3-Phosphonooxypyruvate + NADH + H+ in the cytosol. 3-Phospho-D-glycerate:NAD+ 2-oxidoreductase (EC 1.1.1.95), encoded by OLA49246.1.
- phosphoserine + 2-Oxoglutarate <-> L-Glutamate + 3-Phosphonooxypyruvate in the cytosol. 3-Phosphoserine:2-oxoglutarate aminotransferase (EC 2.6.1.52), encoded by OLA49245.1.
- L-Threonine <-> Glycine + Acetaldehyde in the cytosol. L-threonine acetaldehyde-lyase (glycine-forming) (EC 4.1.2.5), encoded by OLA51130.1.
- 5-10-Methylenetetrahydrofolate + H2O + Glycine <-> Tetrahydrofolate + L-Serine in the cytosol. 5,10-Methylenetetrahydrofolate:glycine hydroxymethyltransferase (EC 2.1.2.1), encoded by OLA51962.1.
- L-Serine -> NH3 + Pyruvate in the cytosol. L-serine ammonia-lyase (EC 4.2.1.13, 4.3.1.17, 4.3.1.19), encoded by OLA51984.1 and OLA51978.1.
- Tetrahydrofolate + S-Aminomethyldihydrolipoylprotein -> NH3 + 5-10-Methylenetetrahydrofolate + Dihydrolipolprotein in the cytosol. S-aminomethyldihydrolipoylprotein:(6S)-tetrahydrofolate aminomethyltransferase (ammonia-forming) (EC 2.1.2.10), encoded by OLA52079.1 and OLA52078.1.
- Dihydrolipolprotein + NAD <-> Lipoylprotein + NADH + H+ in the cytosol. dihydrolipoylprotein:NAD+ oxidoreductase (EC 1.8.1.4), encoded by OLA52082.1.
- Glycine + H+ + Lipoylprotein -> S-Aminomethyldihydrolipoylprotein + CO2 in the cytosol. glycine:lipoylprotein oxidoreductase (decarboxylating and acceptor-aminomethylating) (EC 1.4.4.2), encoded by OLA52080.1 or OLA52081.1.
- L-Allothreonine <-> Glycine + Acetaldehyde in the cytosol. L-Allothreonine acetaldehyde-lyase (EC 4.1.2.48, 4.1.2.49, 4.1.2.5), encoded by OLA51130.1.
- Glycine + H+ + Succinyl-CoA -> CoA + CO2 + 5-Aminolevulinate in the cytosol. Succinyl-CoA:glycine C-succinyl-transferase(decarboxylating) (EC 2.3.1.37), no gene assigned.
- BET + Homocysteine -> L-Methionine + Dimethylglycine in the cytosol. Trimethylaminoacetate:L-homosysteine S-methyltransferase (EC 2.1.1.5), no gene assigned.
- S-Adenosyl-homocysteine + H+ + Sarcosine -> S-Adenosyl-L-methionine + Glycine in the cytosol. S-Adenosyl-L-methionine:glycine N-methyltransferase (EC 2.1.1.156, 2.1.1.162, 2.1.1.20), no gene assigned.

Genes: OLA51984.1, OLA51978.1, OLA52082.1, OLA51962.1, OLA52080.1, OLA52081.1, OLA49246.1, OLA52079.1, OLA52078.1, OLA51130.1, OLA49245.1